One subsystem of AGORA2 Staphylococcus aureus M0633, a genome-scale metabolic model of Staphylococcus aureus M0633, version 2.01: 5 reactions and 3 genes.

1. beta-fructofuranosidase, EC 3.2.1.26
   Water + Sucrose 6-phosphate -> D-Fructose + D-Glucose 6-phosphate  (cytosol)

2. Alpha-Glucosidase, EC 3.2.1.20
   Water + Maltose -> 2 D-glucose  (cytosol)
   Genes: UIQ_RS11335

3. maltose-6-phosphate hydrolase, EC 3.2.1.122
   Water + Maltose 6-phosphate -> D-Glucose 6-phosphate + D-glucose  (cytosol)

4. maltose O-acetyltransferase, EC 2.3.1.79
   Acetyl-CoA + Maltose <-> Acetyl-maltose + Coenzyme A  (cytosol)
   Genes: UIQ_RS17140

5. trehalose-6-phosphate hydrolase, EC 3.2.1.93
   Water + alpha,alpha-Trehalose 6-phosphate -> D-Glucose 6-phosphate + D-glucose  (cytosol)
   Genes: UIQ_RS05370

Subsystem: Starch and sucrose metabolism